One subsystem of Burkholderia pseudomallei K96243 SEED model (ModelSEED/ProjectNotebooks), a genome-scale metabolic model of Burkholderia pseudomallei K96243: 5 reactions and 6 genes.

1. D-Glyceraldehyde-3-phosphate:NAD+ oxidoreductase(phosphorylating), EC 1.2.1.12
   NAD + Phosphate + Glyceraldehyde3-phosphate ⇌ NADH + 1,3-Bisphospho-D-glycerate  (cytosol)
   Genes: peg.5380

2. ATP:3-phospho-D-glycerate 1-phosphotransferase, EC 2.7.2.3
   ATP + H+ + 3-Phosphoglycerate ⇌ ADP + 1,3-Bisphospho-D-glycerate  (cytosol)
   Genes: peg.3351

3. 2-Phospho-D-glycerate hydro-lyase, EC 4.2.1.11
   2-Phospho-D-glycerate ⇌ H2O + Phosphoenolpyruvate  (cytosol)
   Genes: peg.4573

4. D-Fructose-1,6-bisphosphate 1-phosphohydrolase, EC 3.1.3.11
   H2O + D-fructose-1,6-bisphosphate → Phosphate + H+ + D-fructose-6-phosphate  (cytosol)
   Genes: peg.4902

5. 2-Phospho-D-glycerate 2,3-phosphomutase, EC 5.4.2.1
   2-Phospho-D-glycerate ⇌ 3-Phosphoglycerate  (cytosol)
   Genes: (peg.2396) or (peg.5189)

Subsystem: Glycolysis and Gluconeogenesis